One subsystem of finalModels (diCenzo-GC/S_meliloti_pSymA_swapping), a genome-scale metabolic model of an organism or community that the file does not name: 5 reactions and 17 genes.
The model file names no subsystems; reactions are grouped by the subsystem or pathway that their identifiers have in BiGG, VMH, KEGG or MetaCyc, so a group may be only a fragment of its pathway.

reaction | equation | compartment | EC | gene rule | PMID
Acetyl-CoA:acetyl-CoA C-acetyltransferase | 2 Acetyl-CoA <=> CoA + Acetoacetyl-CoA | cytosol | 2.3.1.9 | ((smc00262 or smc02228 or smc00966) or (Annotated_BL225C.CDS.13441 or smc02228 or smc00966 or Annotated_BL225C.CDS.11809 or smc03879)) or (((smc00262 or smc02228 or smc00966) or ((smb20589) or smc02228 or smc00966 or smc03879))) | -
(S)-3-Hydroxybutanoyl-CoA:NAD+ oxidoreductase | NAD + (S)-3-Hydroxybutyryl-CoA <=> NADH + H+ + Acetoacetyl-CoA | cytosol | 1.1.1.211, 1.1.1.35 | ((smc01638 or smc02227) and smc02227) or (((smc01638 or smc02227) and smc02227)) | -
(S)-3-Hydroxybutanoyl-CoA hydro-lyase | (S)-3-Hydroxybutyryl-CoA <=> H2O + Crotonyl-CoA | cytosol | 4.2.1.-, 4.2.1.17, 4.2.1.55 | (Annotated_BL225C.CDS.13395 or smc01806 or smc01669 or smc00976) or (((smb21633) or smc01806 or smc01669 or smc00976) or (Annotated_BL225C.CDS.10955)) | -
Butanoyl-CoA:oxygen 2-oxidoreductase | FADH2 + Crotonyl-CoA => FAD + Butyryl-CoA | cytosol | 1.3.3.6, 1.3.8.1, 1.3.99.- | Annotated_BL225C.CDS.12688 or ((smb21121)) | -
(S)-3-Hydroxybutanoyl-CoA 3-epimerase | (S)-3-Hydroxybutyryl-CoA <=> (R)-3-Hydroxybutanoyl-CoA | cytosol | 5.1.2.3 | smc02227 or (smc02227) | -

Genes: smc00262, smc02228, smc00966, Annotated_BL225C.CDS.13441, Annotated_BL225C.CDS.11809, smc03879, smb20589, Annotated_BL225C.CDS.12688, smb21121, smc01638, smc02227, Annotated_BL225C.CDS.13395, smc01806, smc01669, smc00976, smb21633, Annotated_BL225C.CDS.10955

Subsystem: Fatty Acid Degradation